Fatty acid biosynthesis in Homo sapiens (part 2 of 2)
Subsystem of ecModel (SysBioChalmers/EnzymeConstrained_humanModels), a genome-scale metabolic model of Homo sapiens. It holds 208 reactions and 27 genes.

107. RE3224R (arm)
   H+ + malonyl-CoA + oleoyl-CoA -> pmet_RE3224R  (endoplasmic reticulum)
   Genes: ELOVL5 or ELOVL1 or ELOVL6 or ELOVL2

108. RE3224R (No1)
   0.00010288 prot_Q9NYP7 [extracellular] + pmet_RE3224R [endoplasmic reticulum] -> CO2 [endoplasmic reticulum] + CoA [endoplasmic reticulum] + 3-oxo-11-cis-eicosenoyl-CoA [endoplasmic reticulum]
   Genes: ELOVL5

109. RE3227R (No1)
   H+ [endoplasmic reticulum] + NADPH [endoplasmic reticulum] + 3-oxo-11-cis-eicosenoyl-CoA [endoplasmic reticulum] + 3.8052e-06 prot_Q9BW60 [extracellular] -> NADP+ [endoplasmic reticulum] + 3(S)-hydroxy-11-cis-eicosenoyl-CoA [endoplasmic reticulum]
   Genes: ELOVL1

110. RE3228R (No1)
   3(S)-hydroxy-11-cis-eicosenoyl-CoA [endoplasmic reticulum] + 1.4172e-07 prot_Q9BW60 [extracellular] -> H2O [endoplasmic reticulum] + trans,cis-2,11-eicosadienoyl-CoA [endoplasmic reticulum]
   Genes: ELOVL1

111. RE3229R (No1)
   H+ [endoplasmic reticulum] + NADPH [endoplasmic reticulum] + trans,cis-2,11-eicosadienoyl-CoA [endoplasmic reticulum] + 3.8052e-06 prot_Q9BW60 [extracellular] -> (11Z)-eicosenoyl-CoA [endoplasmic reticulum] + NADP+ [endoplasmic reticulum]
   Genes: ELOVL1

112. RE3225R (arm)
   (11Z)-eicosenoyl-CoA + H+ + malonyl-CoA -> pmet_RE3225R  (endoplasmic reticulum)
   Genes: ELOVL5 or ELOVL1 or ELOVL6 or ELOVL2

113. RE3225R (No1)
   0.00010288 prot_Q9NYP7 [extracellular] + pmet_RE3225R [endoplasmic reticulum] -> CO2 [endoplasmic reticulum] + CoA [endoplasmic reticulum] + 3-oxo-13cis-docosenoyl-CoA [endoplasmic reticulum]
   Genes: ELOVL5

114. RE3230R (No1)
   H+ [endoplasmic reticulum] + NADPH [endoplasmic reticulum] + 3-oxo-13cis-docosenoyl-CoA [endoplasmic reticulum] + 3.8052e-06 prot_Q9BW60 [extracellular] -> NADP+ [endoplasmic reticulum] + 3(S)-hydroxy-13-cis-docosenoyl-CoA [endoplasmic reticulum]
   Genes: ELOVL1

115. RE3231R (No1)
   3(S)-hydroxy-13-cis-docosenoyl-CoA [endoplasmic reticulum] + 1.4172e-07 prot_Q9BW60 [extracellular] -> H2O [endoplasmic reticulum] + trans,cis-2,13-docosadienoyl-CoA [endoplasmic reticulum]
   Genes: ELOVL1

116. RE3232R (No1)
   H+ [endoplasmic reticulum] + NADPH [endoplasmic reticulum] + trans,cis-2,13-docosadienoyl-CoA [endoplasmic reticulum] + 3.8052e-06 prot_Q9BW60 [extracellular] -> (13Z)-docosenoyl-CoA [endoplasmic reticulum] + NADP+ [endoplasmic reticulum]
   Genes: ELOVL1

117. RE3226R (arm)
   (13Z)-docosenoyl-CoA + H+ + malonyl-CoA -> pmet_RE3226R  (endoplasmic reticulum)
   Genes: ELOVL5 or ELOVL1 or ELOVL6 or ELOVL2

118. RE3226R (No1)
   0.00010288 prot_Q9NYP7 [extracellular] + pmet_RE3226R [endoplasmic reticulum] -> CO2 [endoplasmic reticulum] + CoA [endoplasmic reticulum] + 3-oxo-cis-15-tetracosaenoyl-CoA [endoplasmic reticulum]
   Genes: ELOVL5

119. RE3234R (No1)
   H+ [endoplasmic reticulum] + NADPH [endoplasmic reticulum] + 3-oxo-cis-15-tetracosaenoyl-CoA [endoplasmic reticulum] + 3.8052e-06 prot_Q9BW60 [extracellular] -> NADP+ [endoplasmic reticulum] + 3(S)-hydroxy-cis-15-tetracosaenoyl-CoA [endoplasmic reticulum]
   Genes: ELOVL1

120. RE3235R (No1)
   3(S)-hydroxy-cis-15-tetracosaenoyl-CoA [endoplasmic reticulum] + 1.4172e-07 prot_Q9BW60 [extracellular] -> H2O [endoplasmic reticulum] + trans,cis-2,15-tetracosadienoyl-CoA [endoplasmic reticulum]
   Genes: ELOVL1

121. RE3236R (No1)
   H+ [endoplasmic reticulum] + NADPH [endoplasmic reticulum] + trans,cis-2,15-tetracosadienoyl-CoA [endoplasmic reticulum] + 3.8052e-06 prot_Q9BW60 [extracellular] -> (15Z)-tetracosenoyl-CoA [endoplasmic reticulum] + NADP+ [endoplasmic reticulum]
   Genes: ELOVL1

122. RE3236R (reversible) (No1)
   (15Z)-tetracosenoyl-CoA [endoplasmic reticulum] + NADP+ [endoplasmic reticulum] + 1.4172e-07 prot_Q9BW60 [extracellular] -> H+ [endoplasmic reticulum] + NADPH [endoplasmic reticulum] + trans,cis-2,15-tetracosadienoyl-CoA [endoplasmic reticulum]
   Genes: ELOVL1

123. RE3235R (reversible) (No1)
   H2O [endoplasmic reticulum] + trans,cis-2,15-tetracosadienoyl-CoA [endoplasmic reticulum] + 1.4172e-07 prot_Q9BW60 [extracellular] -> 3(S)-hydroxy-cis-15-tetracosaenoyl-CoA [endoplasmic reticulum]
   Genes: ELOVL1

124. RE3234R (reversible) (No1)
   NADP+ [endoplasmic reticulum] + 3(S)-hydroxy-cis-15-tetracosaenoyl-CoA [endoplasmic reticulum] + 1.4172e-07 prot_Q9BW60 [extracellular] -> H+ [endoplasmic reticulum] + NADPH [endoplasmic reticulum] + 3-oxo-cis-15-tetracosaenoyl-CoA [endoplasmic reticulum]
   Genes: ELOVL1

125. RE3226R (No2)
   0.00010288 prot_Q9BW60 [extracellular] + pmet_RE3226R [endoplasmic reticulum] -> CO2 [endoplasmic reticulum] + CoA [endoplasmic reticulum] + 3-oxo-cis-15-tetracosaenoyl-CoA [endoplasmic reticulum]
   Genes: ELOVL1

126. RE3226R (No3)
   0.00010288 prot_Q9H5J4 [extracellular] + pmet_RE3226R [endoplasmic reticulum] -> CO2 [endoplasmic reticulum] + CoA [endoplasmic reticulum] + 3-oxo-cis-15-tetracosaenoyl-CoA [endoplasmic reticulum]
   Genes: ELOVL6

127. RE3226R (No4)
   0.00010288 prot_Q9NXB9 [extracellular] + pmet_RE3226R [endoplasmic reticulum] -> CO2 [endoplasmic reticulum] + CoA [endoplasmic reticulum] + 3-oxo-cis-15-tetracosaenoyl-CoA [endoplasmic reticulum]
   Genes: ELOVL2

128. RE3232R (reversible) (No1)
   (13Z)-docosenoyl-CoA [endoplasmic reticulum] + NADP+ [endoplasmic reticulum] + 1.4172e-07 prot_Q9BW60 [extracellular] -> H+ [endoplasmic reticulum] + NADPH [endoplasmic reticulum] + trans,cis-2,13-docosadienoyl-CoA [endoplasmic reticulum]
   Genes: ELOVL1

129. RE3231R (reversible) (No1)
   H2O [endoplasmic reticulum] + trans,cis-2,13-docosadienoyl-CoA [endoplasmic reticulum] + 1.4172e-07 prot_Q9BW60 [extracellular] -> 3(S)-hydroxy-13-cis-docosenoyl-CoA [endoplasmic reticulum]
   Genes: ELOVL1

130. RE3230R (reversible) (No1)
   NADP+ [endoplasmic reticulum] + 3(S)-hydroxy-13-cis-docosenoyl-CoA [endoplasmic reticulum] + 1.4172e-07 prot_Q9BW60 [extracellular] -> H+ [endoplasmic reticulum] + NADPH [endoplasmic reticulum] + 3-oxo-13cis-docosenoyl-CoA [endoplasmic reticulum]
   Genes: ELOVL1

131. RE3225R (No2)
   0.00010288 prot_Q9BW60 [extracellular] + pmet_RE3225R [endoplasmic reticulum] -> CO2 [endoplasmic reticulum] + CoA [endoplasmic reticulum] + 3-oxo-13cis-docosenoyl-CoA [endoplasmic reticulum]
   Genes: ELOVL1

132. RE3225R (No3)
   0.00010288 prot_Q9H5J4 [extracellular] + pmet_RE3225R [endoplasmic reticulum] -> CO2 [endoplasmic reticulum] + CoA [endoplasmic reticulum] + 3-oxo-13cis-docosenoyl-CoA [endoplasmic reticulum]
   Genes: ELOVL6

133. RE3225R (No4)
   0.00010288 prot_Q9NXB9 [extracellular] + pmet_RE3225R [endoplasmic reticulum] -> CO2 [endoplasmic reticulum] + CoA [endoplasmic reticulum] + 3-oxo-13cis-docosenoyl-CoA [endoplasmic reticulum]
   Genes: ELOVL2

134. RE3229R (reversible) (No1)
   (11Z)-eicosenoyl-CoA [endoplasmic reticulum] + NADP+ [endoplasmic reticulum] + 1.4172e-07 prot_Q9BW60 [extracellular] -> H+ [endoplasmic reticulum] + NADPH [endoplasmic reticulum] + trans,cis-2,11-eicosadienoyl-CoA [endoplasmic reticulum]
   Genes: ELOVL1

135. RE3228R (reversible) (No1)
   H2O [endoplasmic reticulum] + trans,cis-2,11-eicosadienoyl-CoA [endoplasmic reticulum] + 1.4172e-07 prot_Q9BW60 [extracellular] -> 3(S)-hydroxy-11-cis-eicosenoyl-CoA [endoplasmic reticulum]
   Genes: ELOVL1

136. RE3227R (reversible) (No1)
   NADP+ [endoplasmic reticulum] + 3(S)-hydroxy-11-cis-eicosenoyl-CoA [endoplasmic reticulum] + 1.4172e-07 prot_Q9BW60 [extracellular] -> H+ [endoplasmic reticulum] + NADPH [endoplasmic reticulum] + 3-oxo-11-cis-eicosenoyl-CoA [endoplasmic reticulum]
   Genes: ELOVL1

137. RE3224R (No2)
   0.00010288 prot_Q9BW60 [extracellular] + pmet_RE3224R [endoplasmic reticulum] -> CO2 [endoplasmic reticulum] + CoA [endoplasmic reticulum] + 3-oxo-11-cis-eicosenoyl-CoA [endoplasmic reticulum]
   Genes: ELOVL1

138. RE3224R (No3)
   0.00010288 prot_Q9H5J4 [extracellular] + pmet_RE3224R [endoplasmic reticulum] -> CO2 [endoplasmic reticulum] + CoA [endoplasmic reticulum] + 3-oxo-11-cis-eicosenoyl-CoA [endoplasmic reticulum]
   Genes: ELOVL6

139. RE3224R (No4)
   0.00010288 prot_Q9NXB9 [extracellular] + pmet_RE3224R [endoplasmic reticulum] -> CO2 [endoplasmic reticulum] + CoA [endoplasmic reticulum] + 3-oxo-11-cis-eicosenoyl-CoA [endoplasmic reticulum]
   Genes: ELOVL2

140. RE3244R (reversible) (No1)
   NADP+ [endoplasmic reticulum] + oleoyl-CoA [endoplasmic reticulum] + 0.0037037 prot_Q9BW60 [extracellular] -> H+ [endoplasmic reticulum] + NADPH [endoplasmic reticulum] + Trans,Cis-2,9-Octadecadienoyl Coenzyme A [endoplasmic reticulum]
   Genes: ELOVL1

141. RE3243R (reversible) (No1)
   H2O [endoplasmic reticulum] + Trans,Cis-2,9-Octadecadienoyl Coenzyme A [endoplasmic reticulum] + 1.4172e-07 prot_Q9BW60 [extracellular] -> 3(S)-Hydroxy-Cis-9-Octadecenoyl Coenzyme A [endoplasmic reticulum]
   Genes: ELOVL1

142. RE3242R (reversible) (No1)
   NADP+ [endoplasmic reticulum] + 3(S)-Hydroxy-Cis-9-Octadecenoyl Coenzyme A [endoplasmic reticulum] + 1.4172e-07 prot_Q9BW60 [extracellular] -> H+ [endoplasmic reticulum] + NADPH [endoplasmic reticulum] + 3-Oxo-Cis-9-Octadecenoyl Coenzyme A [endoplasmic reticulum]
   Genes: ELOVL1

143. RE3241R (No2)
   0.00010288 prot_Q9BW60 [extracellular] + pmet_RE3241R [endoplasmic reticulum] -> CO2 [endoplasmic reticulum] + CoA [endoplasmic reticulum] + 3-Oxo-Cis-9-Octadecenoyl Coenzyme A [endoplasmic reticulum]
   Genes: ELOVL1

144. RE3241R (No3)
   0.00010288 prot_Q9H5J4 [extracellular] + pmet_RE3241R [endoplasmic reticulum] -> CO2 [endoplasmic reticulum] + CoA [endoplasmic reticulum] + 3-Oxo-Cis-9-Octadecenoyl Coenzyme A [endoplasmic reticulum]
   Genes: ELOVL6

145. RE3241R (No4)
   0.00010288 prot_Q9NXB9 [extracellular] + pmet_RE3241R [endoplasmic reticulum] -> CO2 [endoplasmic reticulum] + CoA [endoplasmic reticulum] + 3-Oxo-Cis-9-Octadecenoyl Coenzyme A [endoplasmic reticulum]
   Genes: ELOVL2

146. RE0572, EC 1.3.1.93
   H+ + NADPH + (2E)-docosenoyl-CoA -> NADP+ + docosanoyl-CoA  (nucleus)
   Genes: CINP

147. RE0573, EC 2.3.1.199
   H+ + docosanoyl-CoA + malonyl-CoA -> CoA + CO2 + 3-oxotetracosanoyl-CoA  (nucleus)
   Genes: HIRIP3

148. RE0572N (reversible), EC 1.3.1.93
   NADP+ + docosanoyl-CoA -> H+ + NADPH + (2E)-docosenoyl-CoA  (nucleus)
   Genes: CINP

149. RE0582, EC 2.7.4.9
   3-hydroxyoctadecanoyl-CoA -> H2O + (2E)-octadecenoyl-CoA  (nucleus)
   Genes: HIRIP3

150. RE0583, EC 2.7.4.6
   H+ + NADPH + (2E)-octadecenoyl-CoA -> NADP+ + stearoyl-CoA  (nucleus)
   Genes: ANAPC11

151. RE0583N (reversible), EC 2.7.4.6
   NADP+ + stearoyl-CoA -> H+ + NADPH + (2E)-octadecenoyl-CoA  (nucleus)
   Genes: ANAPC11

152. RE0582N (reversible), EC 2.7.4.9
   H2O + (2E)-octadecenoyl-CoA -> 3-hydroxyoctadecanoyl-CoA  (nucleus)
   Genes: HIRIP3

153. Palmitoyl Coenzyme A Hydrolase (arm)
   H2O + stearoyl-CoA -> pmet_RE0344M  (mitochondria)
   Genes: ACOT7 or ACOT2

154. Palmitoyl Coenzyme A Hydrolase (No1)
   0.01462 prot_O00154 [extracellular] + pmet_RE0344M [mitochondria] -> CoA [mitochondria] + H+ [mitochondria] + stearate [mitochondria]
   Genes: ACOT7

155. Palmitoyl Coenzyme A Hydrolase (reversible) (arm)
   CoA + H+ + stearate -> pmet_RE0344M_REV  (mitochondria)
   Genes: ACOT7 or ACOT2

156. Palmitoyl Coenzyme A Hydrolase (reversible) (No1)
   8.4175e-07 prot_O00154 [extracellular] + pmet_RE0344M_REV [mitochondria] -> H2O [mitochondria] + stearoyl-CoA [mitochondria]
   Genes: ACOT7

157. Palmitoyl Coenzyme A Hydrolase (reversible) (No2)
   8.4175e-07 prot_P49753 [extracellular] + pmet_RE0344M_REV [mitochondria] -> H2O [mitochondria] + stearoyl-CoA [mitochondria]
   Genes: ACOT2

158. Palmitoyl Coenzyme A Hydrolase (No2)
   0.01462 prot_P49753 [extracellular] + pmet_RE0344M [mitochondria] -> CoA [mitochondria] + H+ [mitochondria] + stearate [mitochondria]
   Genes: ACOT2

159. Palmitoyl Coenzyme A Hydrolase (arm)
   H2O + stearoyl-CoA -> pmet_RE0344X  (peroxisome)
   Genes: ACOT8 or BAAT or ACOT4

160. Palmitoyl Coenzyme A Hydrolase (No1)
   0.00023148 prot_O14734 [extracellular] + pmet_RE0344X [peroxisome] -> CoA [peroxisome] + H+ [peroxisome] + stearate [peroxisome]
   Genes: ACOT8

161. Palmitoyl Coenzyme A Hydrolase (reversible) (arm)
   CoA + H+ + stearate -> pmet_RE0344X_REV  (peroxisome)
   Genes: ACOT8 or BAAT or ACOT4

162. Palmitoyl Coenzyme A Hydrolase (reversible) (No1)
   1.5964e-07 prot_O14734 [extracellular] + pmet_RE0344X_REV [peroxisome] -> H2O [peroxisome] + stearoyl-CoA [peroxisome]
   Genes: ACOT8

163. Palmitoyl Coenzyme A Hydrolase (reversible) (No2)
   8.4175e-07 prot_Q14032 [extracellular] + pmet_RE0344X_REV [peroxisome] -> H2O [peroxisome] + stearoyl-CoA [peroxisome]
   Genes: BAAT

164. Palmitoyl Coenzyme A Hydrolase (reversible) (No3)
   8.4175e-07 prot_Q8N9L9 [extracellular] + pmet_RE0344X_REV [peroxisome] -> H2O [peroxisome] + stearoyl-CoA [peroxisome]
   Genes: ACOT4

165. Palmitoyl Coenzyme A Hydrolase (No2)
   0.01462 prot_Q14032 [extracellular] + pmet_RE0344X [peroxisome] -> CoA [peroxisome] + H+ [peroxisome] + stearate [peroxisome]
   Genes: BAAT

166. Palmitoyl Coenzyme A Hydrolase (No3)
   0.01462 prot_Q8N9L9 [extracellular] + pmet_RE0344X [peroxisome] -> CoA [peroxisome] + H+ [peroxisome] + stearate [peroxisome]
   Genes: ACOT4

167. Palmitoyl Coenzyme A Hydrolase (arm)
   eicosanoyl-CoA + H2O -> pmet_RE0577M  (mitochondria)
   Genes: ACOT7 or ACOT2

168. Palmitoyl Coenzyme A Hydrolase (No1)
   8.4175e-07 prot_O00154 [extracellular] + pmet_RE0577M [mitochondria] -> CoA [mitochondria] + H+ [mitochondria] + eicosanoate [mitochondria]
   Genes: ACOT7

169. Palmitoyl Coenzyme A Hydrolase (reversible) (arm)
   CoA + H+ + eicosanoate -> pmet_RE0577M_REV  (mitochondria)
   Genes: ACOT7 or ACOT2

170. Palmitoyl Coenzyme A Hydrolase (reversible) (No1)
   8.4175e-07 prot_O00154 [extracellular] + pmet_RE0577M_REV [mitochondria] -> eicosanoyl-CoA [mitochondria] + H2O [mitochondria]
   Genes: ACOT7

171. Palmitoyl Coenzyme A Hydrolase (reversible) (No2)
   8.4175e-07 prot_P49753 [extracellular] + pmet_RE0577M_REV [mitochondria] -> eicosanoyl-CoA [mitochondria] + H2O [mitochondria]
   Genes: ACOT2

172. Palmitoyl Coenzyme A Hydrolase (No2)
   8.4175e-07 prot_P49753 [extracellular] + pmet_RE0577M [mitochondria] -> CoA [mitochondria] + H+ [mitochondria] + eicosanoate [mitochondria]
   Genes: ACOT2

173. Palmitoyl Coenzyme A Hydrolase (arm)
   eicosanoyl-CoA + H2O -> pmet_RE0577X  (peroxisome)
   Genes: ACOT8 or BAAT or ACOT4

174. Palmitoyl Coenzyme A Hydrolase (No1)
   1.5964e-07 prot_O14734 [extracellular] + pmet_RE0577X [peroxisome] -> CoA [peroxisome] + H+ [peroxisome] + eicosanoate [peroxisome]
   Genes: ACOT8

175. Palmitoyl Coenzyme A Hydrolase (reversible) (arm)
   CoA + H+ + eicosanoate -> pmet_RE0577X_REV  (peroxisome)
   Genes: ACOT8 or BAAT or ACOT4

176. Palmitoyl Coenzyme A Hydrolase (reversible) (No1)
   1.5964e-07 prot_O14734 [extracellular] + pmet_RE0577X_REV [peroxisome] -> eicosanoyl-CoA [peroxisome] + H2O [peroxisome]
   Genes: ACOT8

177. Palmitoyl Coenzyme A Hydrolase (reversible) (No2)
   8.4175e-07 prot_Q14032 [extracellular] + pmet_RE0577X_REV [peroxisome] -> eicosanoyl-CoA [peroxisome] + H2O [peroxisome]
   Genes: BAAT

178. Palmitoyl Coenzyme A Hydrolase (reversible) (No3)
   8.4175e-07 prot_Q8N9L9 [extracellular] + pmet_RE0577X_REV [peroxisome] -> eicosanoyl-CoA [peroxisome] + H2O [peroxisome]
   Genes: ACOT4

179. Palmitoyl Coenzyme A Hydrolase (No2)
   8.4175e-07 prot_Q14032 [extracellular] + pmet_RE0577X [peroxisome] -> CoA [peroxisome] + H+ [peroxisome] + eicosanoate [peroxisome]
   Genes: BAAT

180. Palmitoyl Coenzyme A Hydrolase (No3)
   8.4175e-07 prot_Q8N9L9 [extracellular] + pmet_RE0577X [peroxisome] -> CoA [peroxisome] + H+ [peroxisome] + eicosanoate [peroxisome]
   Genes: ACOT4

181. Palmitoyl Coenzyme A Hydrolase (arm)
   docosanoyl-CoA + H2O -> pmet_RE0578M  (mitochondria)
   Genes: ACOT7 or ACOT2

182. Palmitoyl Coenzyme A Hydrolase (No1)
   8.4175e-07 prot_O00154 [extracellular] + pmet_RE0578M [mitochondria] -> CoA [mitochondria] + H+ [mitochondria] + behenic acid [mitochondria]
   Genes: ACOT7

183. Palmitoyl Coenzyme A Hydrolase (reversible) (arm)
   CoA + H+ + behenic acid -> pmet_RE0578M_REV  (mitochondria)
   Genes: ACOT7 or ACOT2

184. Palmitoyl Coenzyme A Hydrolase (reversible) (No1)
   8.4175e-07 prot_O00154 [extracellular] + pmet_RE0578M_REV [mitochondria] -> docosanoyl-CoA [mitochondria] + H2O [mitochondria]
   Genes: ACOT7

185. Palmitoyl Coenzyme A Hydrolase (reversible) (No2)
   8.4175e-07 prot_P49753 [extracellular] + pmet_RE0578M_REV [mitochondria] -> docosanoyl-CoA [mitochondria] + H2O [mitochondria]
   Genes: ACOT2

186. Palmitoyl Coenzyme A Hydrolase (No2)
   8.4175e-07 prot_P49753 [extracellular] + pmet_RE0578M [mitochondria] -> CoA [mitochondria] + H+ [mitochondria] + behenic acid [mitochondria]
   Genes: ACOT2

187. Palmitoyl Coenzyme A Hydrolase (arm)
   docosanoyl-CoA + H2O -> pmet_RE0578X  (peroxisome)
   Genes: ACOT8 or BAAT or ACOT4

188. Palmitoyl Coenzyme A Hydrolase (No1)
   1.5964e-07 prot_O14734 [extracellular] + pmet_RE0578X [peroxisome] -> CoA [peroxisome] + H+ [peroxisome] + behenic acid [peroxisome]
   Genes: ACOT8

189. Palmitoyl Coenzyme A Hydrolase (reversible) (arm)
   CoA + H+ + behenic acid -> pmet_RE0578X_REV  (peroxisome)
   Genes: ACOT8 or BAAT or ACOT4

190. Palmitoyl Coenzyme A Hydrolase (reversible) (No1)
   1.5964e-07 prot_O14734 [extracellular] + pmet_RE0578X_REV [peroxisome] -> docosanoyl-CoA [peroxisome] + H2O [peroxisome]
   Genes: ACOT8

191. Palmitoyl Coenzyme A Hydrolase (reversible) (No2)
   8.4175e-07 prot_Q14032 [extracellular] + pmet_RE0578X_REV [peroxisome] -> docosanoyl-CoA [peroxisome] + H2O [peroxisome]
   Genes: BAAT

192. Palmitoyl Coenzyme A Hydrolase (reversible) (No3)
   8.4175e-07 prot_Q8N9L9 [extracellular] + pmet_RE0578X_REV [peroxisome] -> docosanoyl-CoA [peroxisome] + H2O [peroxisome]
   Genes: ACOT4

193. Palmitoyl Coenzyme A Hydrolase (No2)
   8.4175e-07 prot_Q14032 [extracellular] + pmet_RE0578X [peroxisome] -> CoA [peroxisome] + H+ [peroxisome] + behenic acid [peroxisome]
   Genes: BAAT

194. Palmitoyl Coenzyme A Hydrolase (No3)
   8.4175e-07 prot_Q8N9L9 [extracellular] + pmet_RE0578X [peroxisome] -> CoA [peroxisome] + H+ [peroxisome] + behenic acid [peroxisome]
   Genes: ACOT4

195. Palmitoyl Coenzyme A Hydrolase (arm)
   H2O + tetracosanoyl-CoA -> pmet_RE0579M  (mitochondria)
   Genes: ACOT7 or ACOT2

196. Palmitoyl Coenzyme A Hydrolase (No1)
   8.4175e-07 prot_O00154 [extracellular] + pmet_RE0579M [mitochondria] -> CoA [mitochondria] + H+ [mitochondria] + lignocerate [mitochondria]
   Genes: ACOT7

197. Palmitoyl Coenzyme A Hydrolase (reversible) (arm)
   CoA + H+ + lignocerate -> pmet_RE0579M_REV  (mitochondria)
   Genes: ACOT7 or ACOT2

198. Palmitoyl Coenzyme A Hydrolase (reversible) (No1)
   8.4175e-07 prot_O00154 [extracellular] + pmet_RE0579M_REV [mitochondria] -> H2O [mitochondria] + tetracosanoyl-CoA [mitochondria]
   Genes: ACOT7

199. Palmitoyl Coenzyme A Hydrolase (reversible) (No2)
   8.4175e-07 prot_P49753 [extracellular] + pmet_RE0579M_REV [mitochondria] -> H2O [mitochondria] + tetracosanoyl-CoA [mitochondria]
   Genes: ACOT2

200. Palmitoyl Coenzyme A Hydrolase (No2)
   8.4175e-07 prot_P49753 [extracellular] + pmet_RE0579M [mitochondria] -> CoA [mitochondria] + H+ [mitochondria] + lignocerate [mitochondria]
   Genes: ACOT2

201. Palmitoyl Coenzyme A Hydrolase (arm)
   H2O + tetracosanoyl-CoA -> pmet_RE0579X  (peroxisome)
   Genes: ACOT8 or BAAT or ACOT4

202. Palmitoyl Coenzyme A Hydrolase (No1)
   1.5964e-07 prot_O14734 [extracellular] + pmet_RE0579X [peroxisome] -> CoA [peroxisome] + H+ [peroxisome] + lignocerate [peroxisome]
   Genes: ACOT8

203. Palmitoyl Coenzyme A Hydrolase (reversible) (arm)
   CoA + H+ + lignocerate -> pmet_RE0579X_REV  (peroxisome)
   Genes: ACOT8 or BAAT or ACOT4

204. Palmitoyl Coenzyme A Hydrolase (reversible) (No1)
   1.5964e-07 prot_O14734 [extracellular] + pmet_RE0579X_REV [peroxisome] -> H2O [peroxisome] + tetracosanoyl-CoA [peroxisome]
   Genes: ACOT8

205. Palmitoyl Coenzyme A Hydrolase (reversible) (No2)
   8.4175e-07 prot_Q14032 [extracellular] + pmet_RE0579X_REV [peroxisome] -> H2O [peroxisome] + tetracosanoyl-CoA [peroxisome]
   Genes: BAAT

206. Palmitoyl Coenzyme A Hydrolase (reversible) (No3)
   8.4175e-07 prot_Q8N9L9 [extracellular] + pmet_RE0579X_REV [peroxisome] -> H2O [peroxisome] + tetracosanoyl-CoA [peroxisome]
   Genes: ACOT4

207. Palmitoyl Coenzyme A Hydrolase (No2)
   8.4175e-07 prot_Q14032 [extracellular] + pmet_RE0579X [peroxisome] -> CoA [peroxisome] + H+ [peroxisome] + lignocerate [peroxisome]
   Genes: BAAT

208. Palmitoyl Coenzyme A Hydrolase (No3)
   8.4175e-07 prot_Q8N9L9 [extracellular] + pmet_RE0579X [peroxisome] -> CoA [peroxisome] + H+ [peroxisome] + lignocerate [peroxisome]
   Genes: ACOT4